modelSCE_BGL (edkerk/pcSecYeastSpecies): Reactions with no subsystem (part 97 of 132)
Organism: Saccharomyces cerevisiae S288C
21256 reactions and 874 genes.

18370. r_YFR033C_peptide_translation
   594 H2O + 297 ATP + 297 GTP + 10 Ala-tRNA(Ala) + 3 Arg-tRNA(Arg) + 3 Asn-tRNA(Asn) + 22 Asp-tRNA(Asp) + 2 Cys-tRNA(Cys) + 8 Gln-tRNA(Gln) + 36 Glu-tRNA(Glu) + 6 Gly-tRNA(Gly) + 7 His-tRNA(His) + 2 Ile-tRNA(Ile) + 11 Leu-tRNA(Leu) + 9 Lys-tRNA(Lys) + 3 Met-tRNA(Met) + 4 Phe-tRNA(Phe) + 3 Pro-tRNA(Pro) + 5 Thr-tRNA(Thr) + Trp-tRNA(Trp) + 4 Tyr-tRNA(Tyr) + 9 Val-tRNA(Val) => 594 H+ + 594 phosphate + 297 ADP + 297 GDP + 10 tRNA(Ala) + 3 tRNA(Arg) + 3 tRNA(Asn) + 22 tRNA(Asp) + 2 tRNA(Cys) + 8 tRNA(Gln) + 36 tRNA(Glu) + 6 tRNA(Gly) + 7 tRNA(His) + 2 tRNA(Ile) + 11 tRNA(Leu) + 9 tRNA(Lys) + 3 tRNA(Met) + 4 tRNA(Phe) + 3 tRNA(Pro) + 5 tRNA(Thr) + tRNA(Trp) + 4 tRNA(Tyr) + 9 tRNA(Val) + YFR033C_peptide  (cytoplasm)

18371. r_YFR044C_peptide_translation
   1930 H2O + 965 ATP + 965 GTP + 29 Ala-tRNA(Ala) + 11 Arg-tRNA(Arg) + 14 Asn-tRNA(Asn) + 35 Asp-tRNA(Asp) + 5 Cys-tRNA(Cys) + 16 Gln-tRNA(Gln) + 27 Glu-tRNA(Glu) + 38 Gly-tRNA(Gly) + 9 His-tRNA(His) + 30 Ile-tRNA(Ile) + 44 Leu-tRNA(Leu) + 40 Lys-tRNA(Lys) + 13 Met-tRNA(Met) + 23 Phe-tRNA(Phe) + 26 Pro-tRNA(Pro) + 44 Ser-tRNA(Ser) + 25 Thr-tRNA(Thr) + 5 Trp-tRNA(Trp) + 15 Tyr-tRNA(Tyr) + 33 Val-tRNA(Val) => 1930 H+ + 1930 phosphate + 965 ADP + 965 GDP + 29 tRNA(Ala) + 11 tRNA(Arg) + 14 tRNA(Asn) + 35 tRNA(Asp) + 5 tRNA(Cys) + 16 tRNA(Gln) + 27 tRNA(Glu) + 38 tRNA(Gly) + 9 tRNA(His) + 30 tRNA(Ile) + 44 tRNA(Leu) + 40 tRNA(Lys) + 13 tRNA(Met) + 23 tRNA(Phe) + 26 tRNA(Pro) + 44 tRNA(Ser) + 25 tRNA(Thr) + 5 tRNA(Trp) + 15 tRNA(Tyr) + 33 tRNA(Val) + YFR044C_peptide  (cytoplasm)

18372. r_YFR047C_peptide_translation
   1186 H2O + 593 ATP + 593 GTP + 22 Ala-tRNA(Ala) + 9 Arg-tRNA(Arg) + 15 Asn-tRNA(Asn) + 18 Asp-tRNA(Asp) + 9 Cys-tRNA(Cys) + 7 Gln-tRNA(Gln) + 19 Glu-tRNA(Glu) + 25 Gly-tRNA(Gly) + 7 His-tRNA(His) + 17 Ile-tRNA(Ile) + 31 Leu-tRNA(Leu) + 21 Lys-tRNA(Lys) + 8 Met-tRNA(Met) + 10 Phe-tRNA(Phe) + 8 Pro-tRNA(Pro) + 23 Ser-tRNA(Ser) + 15 Thr-tRNA(Thr) + 5 Trp-tRNA(Trp) + 8 Tyr-tRNA(Tyr) + 19 Val-tRNA(Val) => 1186 H+ + 1186 phosphate + 593 ADP + 593 GDP + 22 tRNA(Ala) + 9 tRNA(Arg) + 15 tRNA(Asn) + 18 tRNA(Asp) + 9 tRNA(Cys) + 7 tRNA(Gln) + 19 tRNA(Glu) + 25 tRNA(Gly) + 7 tRNA(His) + 17 tRNA(Ile) + 31 tRNA(Leu) + 21 tRNA(Lys) + 8 tRNA(Met) + 10 tRNA(Phe) + 8 tRNA(Pro) + 23 tRNA(Ser) + 15 tRNA(Thr) + 5 tRNA(Trp) + 8 tRNA(Tyr) + 19 tRNA(Val) + YFR047C_peptide  (cytoplasm)

18373. r_YFR053C_peptide_translation
   1946 H2O + 973 ATP + 973 GTP + 32 Ala-tRNA(Ala) + 18 Arg-tRNA(Arg) + 18 Asn-tRNA(Asn) + 36 Asp-tRNA(Asp) + 4 Cys-tRNA(Cys) + 15 Gln-tRNA(Gln) + 35 Glu-tRNA(Glu) + 42 Gly-tRNA(Gly) + 9 His-tRNA(His) + 33 Ile-tRNA(Ile) + 48 Leu-tRNA(Leu) + 39 Lys-tRNA(Lys) + 14 Met-tRNA(Met) + 17 Phe-tRNA(Phe) + 25 Pro-tRNA(Pro) + 24 Ser-tRNA(Ser) + 29 Thr-tRNA(Thr) + 4 Trp-tRNA(Trp) + 16 Tyr-tRNA(Tyr) + 28 Val-tRNA(Val) => 1946 H+ + 1946 phosphate + 973 ADP + 973 GDP + 32 tRNA(Ala) + 18 tRNA(Arg) + 18 tRNA(Asn) + 36 tRNA(Asp) + 4 tRNA(Cys) + 15 tRNA(Gln) + 35 tRNA(Glu) + 42 tRNA(Gly) + 9 tRNA(His) + 33 tRNA(Ile) + 48 tRNA(Leu) + 39 tRNA(Lys) + 14 tRNA(Met) + 17 tRNA(Phe) + 25 tRNA(Pro) + 24 tRNA(Ser) + 29 tRNA(Thr) + 4 tRNA(Trp) + 16 tRNA(Tyr) + 28 tRNA(Val) + YFR053C_peptide  (cytoplasm)

18374. r_YFR055W_peptide_translation
   1366 H2O + 683 ATP + 683 GTP + 25 Ala-tRNA(Ala) + 13 Arg-tRNA(Arg) + 9 Asn-tRNA(Asn) + 21 Asp-tRNA(Asp) + 4 Cys-tRNA(Cys) + 6 Gln-tRNA(Gln) + 20 Glu-tRNA(Glu) + 36 Gly-tRNA(Gly) + 9 His-tRNA(His) + 18 Ile-tRNA(Ile) + 44 Leu-tRNA(Leu) + 21 Lys-tRNA(Lys) + 10 Met-tRNA(Met) + 11 Phe-tRNA(Phe) + 14 Pro-tRNA(Pro) + 24 Ser-tRNA(Ser) + 22 Thr-tRNA(Thr) + 6 Trp-tRNA(Trp) + 9 Tyr-tRNA(Tyr) + 19 Val-tRNA(Val) => 1366 H+ + 1366 phosphate + 683 ADP + 683 GDP + 25 tRNA(Ala) + 13 tRNA(Arg) + 9 tRNA(Asn) + 21 tRNA(Asp) + 4 tRNA(Cys) + 6 tRNA(Gln) + 20 tRNA(Glu) + 36 tRNA(Gly) + 9 tRNA(His) + 18 tRNA(Ile) + 44 tRNA(Leu) + 21 tRNA(Lys) + 10 tRNA(Met) + 11 tRNA(Phe) + 14 tRNA(Pro) + 24 tRNA(Ser) + 22 tRNA(Thr) + 6 tRNA(Trp) + 9 tRNA(Tyr) + 19 tRNA(Val) + YFR055W_peptide  (cytoplasm)

18375. r_YGL001C_peptide_translation
   1402 H2O + 701 ATP + 701 GTP + 27 Ala-tRNA(Ala) + 11 Arg-tRNA(Arg) + 20 Asn-tRNA(Asn) + 28 Asp-tRNA(Asp) + 5 Cys-tRNA(Cys) + 10 Gln-tRNA(Gln) + 13 Glu-tRNA(Glu) + 26 Gly-tRNA(Gly) + 10 His-tRNA(His) + 26 Ile-tRNA(Ile) + 26 Leu-tRNA(Leu) + 26 Lys-tRNA(Lys) + 9 Met-tRNA(Met) + 16 Phe-tRNA(Phe) + 19 Pro-tRNA(Pro) + 15 Ser-tRNA(Ser) + 18 Thr-tRNA(Thr) + 6 Trp-tRNA(Trp) + 10 Tyr-tRNA(Tyr) + 29 Val-tRNA(Val) => 1402 H+ + 1402 phosphate + 701 ADP + 701 GDP + 27 tRNA(Ala) + 11 tRNA(Arg) + 20 tRNA(Asn) + 28 tRNA(Asp) + 5 tRNA(Cys) + 10 tRNA(Gln) + 13 tRNA(Glu) + 26 tRNA(Gly) + 10 tRNA(His) + 26 tRNA(Ile) + 26 tRNA(Leu) + 26 tRNA(Lys) + 9 tRNA(Met) + 16 tRNA(Phe) + 19 tRNA(Pro) + 15 tRNA(Ser) + 18 tRNA(Thr) + 6 tRNA(Trp) + 10 tRNA(Tyr) + 29 tRNA(Val) + YGL001C_peptide  (cytoplasm)

18376. r_YGL006W_peptide_translation
   4698 H2O + 2349 ATP + 2349 GTP + 76 Ala-tRNA(Ala) + 54 Arg-tRNA(Arg) + 73 Asn-tRNA(Asn) + 73 Asp-tRNA(Asp) + 17 Cys-tRNA(Cys) + 43 Gln-tRNA(Gln) + 64 Glu-tRNA(Glu) + 66 Gly-tRNA(Gly) + 13 His-tRNA(His) + 80 Ile-tRNA(Ile) + 119 Leu-tRNA(Leu) + 83 Lys-tRNA(Lys) + 29 Met-tRNA(Met) + 61 Phe-tRNA(Phe) + 39 Pro-tRNA(Pro) + 102 Ser-tRNA(Ser) + 62 Thr-tRNA(Thr) + 11 Trp-tRNA(Trp) + 25 Tyr-tRNA(Tyr) + 84 Val-tRNA(Val) => 4698 H+ + 4698 phosphate + 2349 ADP + 2349 GDP + 76 tRNA(Ala) + 54 tRNA(Arg) + 73 tRNA(Asn) + 73 tRNA(Asp) + 17 tRNA(Cys) + 43 tRNA(Gln) + 64 tRNA(Glu) + 66 tRNA(Gly) + 13 tRNA(His) + 80 tRNA(Ile) + 119 tRNA(Leu) + 83 tRNA(Lys) + 29 tRNA(Met) + 61 tRNA(Phe) + 39 tRNA(Pro) + 102 tRNA(Ser) + 62 tRNA(Thr) + 11 tRNA(Trp) + 25 tRNA(Tyr) + 84 tRNA(Val) + YGL006W_peptide  (cytoplasm)

18377. r_YGL008C_peptide_translation
   3678 H2O + 1839 ATP + 1839 GTP + 90 Ala-tRNA(Ala) + 33 Arg-tRNA(Arg) + 26 Asn-tRNA(Asn) + 59 Asp-tRNA(Asp) + 9 Cys-tRNA(Cys) + 27 Gln-tRNA(Gln) + 54 Glu-tRNA(Glu) + 76 Gly-tRNA(Gly) + 14 His-tRNA(His) + 64 Ile-tRNA(Ile) + 86 Leu-tRNA(Leu) + 48 Lys-tRNA(Lys) + 25 Met-tRNA(Met) + 38 Phe-tRNA(Phe) + 36 Pro-tRNA(Pro) + 59 Ser-tRNA(Ser) + 57 Thr-tRNA(Thr) + 15 Trp-tRNA(Trp) + 22 Tyr-tRNA(Tyr) + 81 Val-tRNA(Val) => 3678 H+ + 3678 phosphate + 1839 ADP + 1839 GDP + 90 tRNA(Ala) + 33 tRNA(Arg) + 26 tRNA(Asn) + 59 tRNA(Asp) + 9 tRNA(Cys) + 27 tRNA(Gln) + 54 tRNA(Glu) + 76 tRNA(Gly) + 14 tRNA(His) + 64 tRNA(Ile) + 86 tRNA(Leu) + 48 tRNA(Lys) + 25 tRNA(Met) + 38 tRNA(Phe) + 36 tRNA(Pro) + 59 tRNA(Ser) + 57 tRNA(Thr) + 15 tRNA(Trp) + 22 tRNA(Tyr) + 81 tRNA(Val) + YGL008C_peptide  (cytoplasm)

18378. r_YGL009C_peptide_translation
   3122 H2O + 1561 ATP + 1561 GTP + 61 Ala-tRNA(Ala) + 33 Arg-tRNA(Arg) + 29 Asn-tRNA(Asn) + 55 Asp-tRNA(Asp) + 11 Cys-tRNA(Cys) + 26 Gln-tRNA(Gln) + 55 Glu-tRNA(Glu) + 63 Gly-tRNA(Gly) + 17 His-tRNA(His) + 55 Ile-tRNA(Ile) + 58 Leu-tRNA(Leu) + 60 Lys-tRNA(Lys) + 16 Met-tRNA(Met) + 33 Phe-tRNA(Phe) + 40 Pro-tRNA(Pro) + 47 Ser-tRNA(Ser) + 48 Thr-tRNA(Thr) + 8 Trp-tRNA(Trp) + 17 Tyr-tRNA(Tyr) + 48 Val-tRNA(Val) => 3122 H+ + 3122 phosphate + 1561 ADP + 1561 GDP + 61 tRNA(Ala) + 33 tRNA(Arg) + 29 tRNA(Asn) + 55 tRNA(Asp) + 11 tRNA(Cys) + 26 tRNA(Gln) + 55 tRNA(Glu) + 63 tRNA(Gly) + 17 tRNA(His) + 55 tRNA(Ile) + 58 tRNA(Leu) + 60 tRNA(Lys) + 16 tRNA(Met) + 33 tRNA(Phe) + 40 tRNA(Pro) + 47 tRNA(Ser) + 48 tRNA(Thr) + 8 tRNA(Trp) + 17 tRNA(Tyr) + 48 tRNA(Val) + YGL009C_peptide  (cytoplasm)

18379. r_YGL012W_peptide_translation
   1898 H2O + 949 ATP + 949 GTP + 24 Ala-tRNA(Ala) + 12 Arg-tRNA(Arg) + 16 Asn-tRNA(Asn) + 15 Asp-tRNA(Asp) + 12 Cys-tRNA(Cys) + 15 Gln-tRNA(Gln) + 17 Glu-tRNA(Glu) + 30 Gly-tRNA(Gly) + 15 His-tRNA(His) + 28 Ile-tRNA(Ile) + 52 Leu-tRNA(Leu) + 30 Lys-tRNA(Lys) + 16 Met-tRNA(Met) + 39 Phe-tRNA(Phe) + 23 Pro-tRNA(Pro) + 16 Ser-tRNA(Ser) + 29 Thr-tRNA(Thr) + 20 Trp-tRNA(Trp) + 38 Tyr-tRNA(Tyr) + 27 Val-tRNA(Val) => 1898 H+ + 1898 phosphate + 949 ADP + 949 GDP + 24 tRNA(Ala) + 12 tRNA(Arg) + 16 tRNA(Asn) + 15 tRNA(Asp) + 12 tRNA(Cys) + 15 tRNA(Gln) + 17 tRNA(Glu) + 30 tRNA(Gly) + 15 tRNA(His) + 28 tRNA(Ile) + 52 tRNA(Leu) + 30 tRNA(Lys) + 16 tRNA(Met) + 39 tRNA(Phe) + 23 tRNA(Pro) + 16 tRNA(Ser) + 29 tRNA(Thr) + 20 tRNA(Trp) + 38 tRNA(Tyr) + 27 tRNA(Val) + YGL012W_peptide  (cytoplasm)

18380. r_YGL017W_peptide_translation
   2018 H2O + 1009 ATP + 1009 GTP + 25 Ala-tRNA(Ala) + 21 Arg-tRNA(Arg) + 25 Asn-tRNA(Asn) + 25 Asp-tRNA(Asp) + 15 Cys-tRNA(Cys) + 12 Gln-tRNA(Gln) + 42 Glu-tRNA(Glu) + 33 Gly-tRNA(Gly) + 12 His-tRNA(His) + 32 Ile-tRNA(Ile) + 42 Leu-tRNA(Leu) + 38 Lys-tRNA(Lys) + 18 Met-tRNA(Met) + 22 Phe-tRNA(Phe) + 25 Pro-tRNA(Pro) + 29 Ser-tRNA(Ser) + 21 Thr-tRNA(Thr) + 7 Trp-tRNA(Trp) + 32 Tyr-tRNA(Tyr) + 28 Val-tRNA(Val) => 2018 H+ + 2018 phosphate + 1009 ADP + 1009 GDP + 25 tRNA(Ala) + 21 tRNA(Arg) + 25 tRNA(Asn) + 25 tRNA(Asp) + 15 tRNA(Cys) + 12 tRNA(Gln) + 42 tRNA(Glu) + 33 tRNA(Gly) + 12 tRNA(His) + 32 tRNA(Ile) + 42 tRNA(Leu) + 38 tRNA(Lys) + 18 tRNA(Met) + 22 tRNA(Phe) + 25 tRNA(Pro) + 29 tRNA(Ser) + 21 tRNA(Thr) + 7 tRNA(Trp) + 32 tRNA(Tyr) + 28 tRNA(Val) + YGL017W_peptide  (cytoplasm)

18381. r_YGL022W_peptide_translation
   2878 H2O + 1439 ATP + 1439 GTP + 59 Ala-tRNA(Ala) + 32 Arg-tRNA(Arg) + 19 Asn-tRNA(Asn) + 38 Asp-tRNA(Asp) + 5 Cys-tRNA(Cys) + 14 Gln-tRNA(Gln) + 24 Glu-tRNA(Glu) + 46 Gly-tRNA(Gly) + 12 His-tRNA(His) + 57 Ile-tRNA(Ile) + 72 Leu-tRNA(Leu) + 32 Lys-tRNA(Lys) + 23 Met-tRNA(Met) + 53 Phe-tRNA(Phe) + 26 Pro-tRNA(Pro) + 51 Ser-tRNA(Ser) + 43 Thr-tRNA(Thr) + 21 Trp-tRNA(Trp) + 37 Tyr-tRNA(Tyr) + 55 Val-tRNA(Val) => 2878 H+ + 2878 phosphate + 1439 ADP + 1439 GDP + 59 tRNA(Ala) + 32 tRNA(Arg) + 19 tRNA(Asn) + 38 tRNA(Asp) + 5 tRNA(Cys) + 14 tRNA(Gln) + 24 tRNA(Glu) + 46 tRNA(Gly) + 12 tRNA(His) + 57 tRNA(Ile) + 72 tRNA(Leu) + 32 tRNA(Lys) + 23 tRNA(Met) + 53 tRNA(Phe) + 26 tRNA(Pro) + 51 tRNA(Ser) + 43 tRNA(Thr) + 21 tRNA(Trp) + 37 tRNA(Tyr) + 55 tRNA(Val) + YGL022W_peptide  (cytoplasm)

18382. r_YGL026C_peptide_translation
   2834 H2O + 1417 ATP + 1417 GTP + 64 Ala-tRNA(Ala) + 28 Arg-tRNA(Arg) + 26 Asn-tRNA(Asn) + 40 Asp-tRNA(Asp) + 7 Cys-tRNA(Cys) + 27 Gln-tRNA(Gln) + 42 Glu-tRNA(Glu) + 66 Gly-tRNA(Gly) + 19 His-tRNA(His) + 34 Ile-tRNA(Ile) + 62 Leu-tRNA(Leu) + 44 Lys-tRNA(Lys) + 12 Met-tRNA(Met) + 32 Phe-tRNA(Phe) + 31 Pro-tRNA(Pro) + 43 Ser-tRNA(Ser) + 46 Thr-tRNA(Thr) + 5 Trp-tRNA(Trp) + 19 Tyr-tRNA(Tyr) + 61 Val-tRNA(Val) => 2834 H+ + 2834 phosphate + 1417 ADP + 1417 GDP + 64 tRNA(Ala) + 28 tRNA(Arg) + 26 tRNA(Asn) + 40 tRNA(Asp) + 7 tRNA(Cys) + 27 tRNA(Gln) + 42 tRNA(Glu) + 66 tRNA(Gly) + 19 tRNA(His) + 34 tRNA(Ile) + 62 tRNA(Leu) + 44 tRNA(Lys) + 12 tRNA(Met) + 32 tRNA(Phe) + 31 tRNA(Pro) + 43 tRNA(Ser) + 46 tRNA(Thr) + 5 tRNA(Trp) + 19 tRNA(Tyr) + 61 tRNA(Val) + YGL026C_peptide  (cytoplasm)

18383. r_YGL027C_peptide_translation
   3338 H2O + 1669 ATP + 1669 GTP + 36 Ala-tRNA(Ala) + 33 Arg-tRNA(Arg) + 48 Asn-tRNA(Asn) + 52 Asp-tRNA(Asp) + 8 Cys-tRNA(Cys) + 32 Gln-tRNA(Gln) + 71 Glu-tRNA(Glu) + 50 Gly-tRNA(Gly) + 18 His-tRNA(His) + 52 Ile-tRNA(Ile) + 78 Leu-tRNA(Leu) + 51 Lys-tRNA(Lys) + 20 Met-tRNA(Met) + 49 Phe-tRNA(Phe) + 37 Pro-tRNA(Pro) + 60 Ser-tRNA(Ser) + 36 Thr-tRNA(Thr) + 19 Trp-tRNA(Trp) + 41 Tyr-tRNA(Tyr) + 43 Val-tRNA(Val) => 3338 H+ + 3338 phosphate + 1669 ADP + 1669 GDP + 36 tRNA(Ala) + 33 tRNA(Arg) + 48 tRNA(Asn) + 52 tRNA(Asp) + 8 tRNA(Cys) + 32 tRNA(Gln) + 71 tRNA(Glu) + 50 tRNA(Gly) + 18 tRNA(His) + 52 tRNA(Ile) + 78 tRNA(Leu) + 51 tRNA(Lys) + 20 tRNA(Met) + 49 tRNA(Phe) + 37 tRNA(Pro) + 60 tRNA(Ser) + 36 tRNA(Thr) + 19 tRNA(Trp) + 41 tRNA(Tyr) + 43 tRNA(Val) + YGL027C_peptide  (cytoplasm)

18384. r_YGL037C_peptide_translation
   870 H2O + 435 ATP + 435 GTP + 9 Ala-tRNA(Ala) + 7 Arg-tRNA(Arg) + 9 Asn-tRNA(Asn) + 21 Asp-tRNA(Asp) + 2 Cys-tRNA(Cys) + 6 Gln-tRNA(Gln) + 12 Glu-tRNA(Glu) + 8 Gly-tRNA(Gly) + 12 His-tRNA(His) + 16 Ile-tRNA(Ile) + 14 Leu-tRNA(Leu) + 18 Lys-tRNA(Lys) + 6 Met-tRNA(Met) + 5 Phe-tRNA(Phe) + 10 Pro-tRNA(Pro) + 12 Ser-tRNA(Ser) + 15 Thr-tRNA(Thr) + 5 Trp-tRNA(Trp) + 10 Tyr-tRNA(Tyr) + 20 Val-tRNA(Val) => 870 H+ + 870 phosphate + 435 ADP + 435 GDP + 9 tRNA(Ala) + 7 tRNA(Arg) + 9 tRNA(Asn) + 21 tRNA(Asp) + 2 tRNA(Cys) + 6 tRNA(Gln) + 12 tRNA(Glu) + 8 tRNA(Gly) + 12 tRNA(His) + 16 tRNA(Ile) + 14 tRNA(Leu) + 18 tRNA(Lys) + 6 tRNA(Met) + 5 tRNA(Phe) + 10 tRNA(Pro) + 12 tRNA(Ser) + 15 tRNA(Thr) + 5 tRNA(Trp) + 10 tRNA(Tyr) + 20 tRNA(Val) + YGL037C_peptide  (cytoplasm)

18385. r_YGL038C_peptide_translation
   1926 H2O + 963 ATP + 963 GTP + 19 Ala-tRNA(Ala) + 18 Arg-tRNA(Arg) + 31 Asn-tRNA(Asn) + 38 Asp-tRNA(Asp) + Cys-tRNA(Cys) + 21 Gln-tRNA(Gln) + 18 Glu-tRNA(Glu) + 17 Gly-tRNA(Gly) + 11 His-tRNA(His) + 35 Ile-tRNA(Ile) + 44 Leu-tRNA(Leu) + 38 Lys-tRNA(Lys) + 13 Met-tRNA(Met) + 22 Phe-tRNA(Phe) + 30 Pro-tRNA(Pro) + 51 Ser-tRNA(Ser) + 23 Thr-tRNA(Thr) + 11 Trp-tRNA(Trp) + 18 Tyr-tRNA(Tyr) + 22 Val-tRNA(Val) => 1926 H+ + 1926 phosphate + 963 ADP + 963 GDP + 19 tRNA(Ala) + 18 tRNA(Arg) + 31 tRNA(Asn) + 38 tRNA(Asp) + tRNA(Cys) + 21 tRNA(Gln) + 18 tRNA(Glu) + 17 tRNA(Gly) + 11 tRNA(His) + 35 tRNA(Ile) + 44 tRNA(Leu) + 38 tRNA(Lys) + 13 tRNA(Met) + 22 tRNA(Phe) + 30 tRNA(Pro) + 51 tRNA(Ser) + 23 tRNA(Thr) + 11 tRNA(Trp) + 18 tRNA(Tyr) + 22 tRNA(Val) + YGL038C_peptide  (cytoplasm)

18386. r_YGL040C_peptide_translation
   1374 H2O + 687 ATP + 687 GTP + 34 Ala-tRNA(Ala) + 21 Arg-tRNA(Arg) + 13 Asn-tRNA(Asn) + 24 Asp-tRNA(Asp) + 9 Cys-tRNA(Cys) + 6 Gln-tRNA(Gln) + 19 Glu-tRNA(Glu) + 26 Gly-tRNA(Gly) + 9 His-tRNA(His) + 26 Ile-tRNA(Ile) + 34 Leu-tRNA(Leu) + 15 Lys-tRNA(Lys) + 7 Met-tRNA(Met) + 14 Phe-tRNA(Phe) + 20 Pro-tRNA(Pro) + 19 Ser-tRNA(Ser) + 13 Thr-tRNA(Thr) + 2 Trp-tRNA(Trp) + 14 Tyr-tRNA(Tyr) + 18 Val-tRNA(Val) => 1374 H+ + 1374 phosphate + 687 ADP + 687 GDP + 34 tRNA(Ala) + 21 tRNA(Arg) + 13 tRNA(Asn) + 24 tRNA(Asp) + 9 tRNA(Cys) + 6 tRNA(Gln) + 19 tRNA(Glu) + 26 tRNA(Gly) + 9 tRNA(His) + 26 tRNA(Ile) + 34 tRNA(Leu) + 15 tRNA(Lys) + 7 tRNA(Met) + 14 tRNA(Phe) + 20 tRNA(Pro) + 19 tRNA(Ser) + 13 tRNA(Thr) + 2 tRNA(Trp) + 14 tRNA(Tyr) + 18 tRNA(Val) + YGL040C_peptide  (cytoplasm)

18387. r_YGL047W_peptide_translation
   814 H2O + 407 ATP + 407 GTP + 8 Ala-tRNA(Ala) + 9 Arg-tRNA(Arg) + 6 Asn-tRNA(Asn) + 10 Asp-tRNA(Asp) + 6 Cys-tRNA(Cys) + 13 Gln-tRNA(Gln) + 13 Glu-tRNA(Glu) + 15 Gly-tRNA(Gly) + 4 His-tRNA(His) + 16 Ile-tRNA(Ile) + 20 Leu-tRNA(Leu) + 10 Lys-tRNA(Lys) + 5 Met-tRNA(Met) + 12 Phe-tRNA(Phe) + 8 Pro-tRNA(Pro) + 17 Ser-tRNA(Ser) + 9 Thr-tRNA(Thr) + Trp-tRNA(Trp) + 6 Tyr-tRNA(Tyr) + 15 Val-tRNA(Val) => 814 H+ + 814 phosphate + 407 ADP + 407 GDP + 8 tRNA(Ala) + 9 tRNA(Arg) + 6 tRNA(Asn) + 10 tRNA(Asp) + 6 tRNA(Cys) + 13 tRNA(Gln) + 13 tRNA(Glu) + 15 tRNA(Gly) + 4 tRNA(His) + 16 tRNA(Ile) + 20 tRNA(Leu) + 10 tRNA(Lys) + 5 tRNA(Met) + 12 tRNA(Phe) + 8 tRNA(Pro) + 17 tRNA(Ser) + 9 tRNA(Thr) + tRNA(Trp) + 6 tRNA(Tyr) + 15 tRNA(Val) + YGL047W_peptide  (cytoplasm)

18388. r_YGL055W_peptide_translation
   2046 H2O + 1023 ATP + 1023 GTP + 35 Ala-tRNA(Ala) + 22 Arg-tRNA(Arg) + 24 Asn-tRNA(Asn) + 28 Asp-tRNA(Asp) + 4 Cys-tRNA(Cys) + 15 Gln-tRNA(Gln) + 23 Glu-tRNA(Glu) + 37 Gly-tRNA(Gly) + 21 His-tRNA(His) + 38 Ile-tRNA(Ile) + 42 Leu-tRNA(Leu) + 38 Lys-tRNA(Lys) + 15 Met-tRNA(Met) + 25 Phe-tRNA(Phe) + 18 Pro-tRNA(Pro) + 31 Ser-tRNA(Ser) + 29 Thr-tRNA(Thr) + 15 Trp-tRNA(Trp) + 24 Tyr-tRNA(Tyr) + 27 Val-tRNA(Val) => 2046 H+ + 2046 phosphate + 1023 ADP + 1023 GDP + 35 tRNA(Ala) + 22 tRNA(Arg) + 24 tRNA(Asn) + 28 tRNA(Asp) + 4 tRNA(Cys) + 15 tRNA(Gln) + 23 tRNA(Glu) + 37 tRNA(Gly) + 21 tRNA(His) + 38 tRNA(Ile) + 42 tRNA(Leu) + 38 tRNA(Lys) + 15 tRNA(Met) + 25 tRNA(Phe) + 18 tRNA(Pro) + 31 tRNA(Ser) + 29 tRNA(Thr) + 15 tRNA(Trp) + 24 tRNA(Tyr) + 27 tRNA(Val) + YGL055W_peptide  (cytoplasm)

18389. r_YGL062W_peptide_translation
   4718 H2O + 2359 ATP + 2359 GTP + 102 Ala-tRNA(Ala) + 66 Arg-tRNA(Arg) + 46 Asn-tRNA(Asn) + 77 Asp-tRNA(Asp) + 12 Cys-tRNA(Cys) + 50 Gln-tRNA(Gln) + 75 Glu-tRNA(Glu) + 90 Gly-tRNA(Gly) + 29 His-tRNA(His) + 72 Ile-tRNA(Ile) + 104 Leu-tRNA(Leu) + 65 Lys-tRNA(Lys) + 27 Met-tRNA(Met) + 47 Phe-tRNA(Phe) + 55 Pro-tRNA(Pro) + 60 Ser-tRNA(Ser) + 63 Thr-tRNA(Thr) + 8 Trp-tRNA(Trp) + 31 Tyr-tRNA(Tyr) + 100 Val-tRNA(Val) => 4718 H+ + 4718 phosphate + 2359 ADP + 2359 GDP + 102 tRNA(Ala) + 66 tRNA(Arg) + 46 tRNA(Asn) + 77 tRNA(Asp) + 12 tRNA(Cys) + 50 tRNA(Gln) + 75 tRNA(Glu) + 90 tRNA(Gly) + 29 tRNA(His) + 72 tRNA(Ile) + 104 tRNA(Leu) + 65 tRNA(Lys) + 27 tRNA(Met) + 47 tRNA(Phe) + 55 tRNA(Pro) + 60 tRNA(Ser) + 63 tRNA(Thr) + 8 tRNA(Trp) + 31 tRNA(Tyr) + 100 tRNA(Val) + YGL062W_peptide  (cytoplasm)

18390. r_YGL063W_peptide_translation
   1486 H2O + 743 ATP + 743 GTP + 27 Ala-tRNA(Ala) + 28 Arg-tRNA(Arg) + 16 Asn-tRNA(Asn) + 15 Asp-tRNA(Asp) + 11 Cys-tRNA(Cys) + 18 Gln-tRNA(Gln) + 20 Glu-tRNA(Glu) + 26 Gly-tRNA(Gly) + 11 His-tRNA(His) + 20 Ile-tRNA(Ile) + 40 Leu-tRNA(Leu) + 16 Lys-tRNA(Lys) + 10 Met-tRNA(Met) + 15 Phe-tRNA(Phe) + 21 Pro-tRNA(Pro) + 21 Ser-tRNA(Ser) + 17 Thr-tRNA(Thr) + 5 Trp-tRNA(Trp) + 14 Tyr-tRNA(Tyr) + 20 Val-tRNA(Val) => 1486 H+ + 1486 phosphate + 743 ADP + 743 GDP + 27 tRNA(Ala) + 28 tRNA(Arg) + 16 tRNA(Asn) + 15 tRNA(Asp) + 11 tRNA(Cys) + 18 tRNA(Gln) + 20 tRNA(Glu) + 26 tRNA(Gly) + 11 tRNA(His) + 20 tRNA(Ile) + 40 tRNA(Leu) + 16 tRNA(Lys) + 10 tRNA(Met) + 15 tRNA(Phe) + 21 tRNA(Pro) + 21 tRNA(Ser) + 17 tRNA(Thr) + 5 tRNA(Trp) + 14 tRNA(Tyr) + 20 tRNA(Val) + YGL063W_peptide  (cytoplasm)

18391. r_YGL065C_peptide_translation
   2018 H2O + 1009 ATP + 1009 GTP + 30 Ala-tRNA(Ala) + 15 Arg-tRNA(Arg) + 25 Asn-tRNA(Asn) + 22 Asp-tRNA(Asp) + 6 Cys-tRNA(Cys) + 19 Gln-tRNA(Gln) + 37 Glu-tRNA(Glu) + 22 Gly-tRNA(Gly) + 10 His-tRNA(His) + 43 Ile-tRNA(Ile) + 53 Leu-tRNA(Leu) + 37 Lys-tRNA(Lys) + 9 Met-tRNA(Met) + 37 Phe-tRNA(Phe) + 19 Pro-tRNA(Pro) + 32 Ser-tRNA(Ser) + 23 Thr-tRNA(Thr) + 7 Trp-tRNA(Trp) + 25 Tyr-tRNA(Tyr) + 33 Val-tRNA(Val) => 2018 H+ + 2018 phosphate + 1009 ADP + 1009 GDP + 30 tRNA(Ala) + 15 tRNA(Arg) + 25 tRNA(Asn) + 22 tRNA(Asp) + 6 tRNA(Cys) + 19 tRNA(Gln) + 37 tRNA(Glu) + 22 tRNA(Gly) + 10 tRNA(His) + 43 tRNA(Ile) + 53 tRNA(Leu) + 37 tRNA(Lys) + 9 tRNA(Met) + 37 tRNA(Phe) + 19 tRNA(Pro) + 32 tRNA(Ser) + 23 tRNA(Thr) + 7 tRNA(Trp) + 25 tRNA(Tyr) + 33 tRNA(Val) + YGL065C_peptide  (cytoplasm)

18392. r_YGL067W_peptide_translation
   1542 H2O + 771 ATP + 771 GTP + 16 Ala-tRNA(Ala) + 16 Arg-tRNA(Arg) + 27 Asn-tRNA(Asn) + 20 Asp-tRNA(Asp) + 13 Cys-tRNA(Cys) + 10 Gln-tRNA(Gln) + 23 Glu-tRNA(Glu) + 20 Gly-tRNA(Gly) + 6 His-tRNA(His) + 29 Ile-tRNA(Ile) + 33 Leu-tRNA(Leu) + 23 Lys-tRNA(Lys) + 5 Met-tRNA(Met) + 23 Phe-tRNA(Phe) + 17 Pro-tRNA(Pro) + 35 Ser-tRNA(Ser) + 26 Thr-tRNA(Thr) + 5 Trp-tRNA(Trp) + 16 Tyr-tRNA(Tyr) + 22 Val-tRNA(Val) => 1542 H+ + 1542 phosphate + 771 ADP + 771 GDP + 16 tRNA(Ala) + 16 tRNA(Arg) + 27 tRNA(Asn) + 20 tRNA(Asp) + 13 tRNA(Cys) + 10 tRNA(Gln) + 23 tRNA(Glu) + 20 tRNA(Gly) + 6 tRNA(His) + 29 tRNA(Ile) + 33 tRNA(Leu) + 23 tRNA(Lys) + 5 tRNA(Met) + 23 tRNA(Phe) + 17 tRNA(Pro) + 35 tRNA(Ser) + 26 tRNA(Thr) + 5 tRNA(Trp) + 16 tRNA(Tyr) + 22 tRNA(Val) + YGL067W_peptide  (cytoplasm)

18393. r_YGL077C_peptide_translation
   2258 H2O + 1129 ATP + 1129 GTP + 46 Ala-tRNA(Ala) + 12 Arg-tRNA(Arg) + 23 Asn-tRNA(Asn) + 17 Asp-tRNA(Asp) + 16 Cys-tRNA(Cys) + 9 Gln-tRNA(Gln) + 23 Glu-tRNA(Glu) + 43 Gly-tRNA(Gly) + 14 His-tRNA(His) + 45 Ile-tRNA(Ile) + 54 Leu-tRNA(Leu) + 24 Lys-tRNA(Lys) + 16 Met-tRNA(Met) + 43 Phe-tRNA(Phe) + 22 Pro-tRNA(Pro) + 57 Ser-tRNA(Ser) + 28 Thr-tRNA(Thr) + 15 Trp-tRNA(Trp) + 19 Tyr-tRNA(Tyr) + 38 Val-tRNA(Val) => 2258 H+ + 2258 phosphate + 1129 ADP + 1129 GDP + 46 tRNA(Ala) + 12 tRNA(Arg) + 23 tRNA(Asn) + 17 tRNA(Asp) + 16 tRNA(Cys) + 9 tRNA(Gln) + 23 tRNA(Glu) + 43 tRNA(Gly) + 14 tRNA(His) + 45 tRNA(Ile) + 54 tRNA(Leu) + 24 tRNA(Lys) + 16 tRNA(Met) + 43 tRNA(Phe) + 22 tRNA(Pro) + 57 tRNA(Ser) + 28 tRNA(Thr) + 15 tRNA(Trp) + 19 tRNA(Tyr) + 38 tRNA(Val) + YGL077C_peptide  (cytoplasm)

18394. r_YGL080W_peptide_translation
   526 H2O + 263 ATP + 263 GTP + 10 Ala-tRNA(Ala) + 3 Arg-tRNA(Arg) + 4 Asn-tRNA(Asn) + 4 Asp-tRNA(Asp) + Cys-tRNA(Cys) + 6 Gln-tRNA(Gln) + 7 Glu-tRNA(Glu) + 7 Gly-tRNA(Gly) + 2 His-tRNA(His) + 7 Ile-tRNA(Ile) + 12 Leu-tRNA(Leu) + 15 Lys-tRNA(Lys) + 4 Met-tRNA(Met) + 9 Phe-tRNA(Phe) + 6 Pro-tRNA(Pro) + 7 Ser-tRNA(Ser) + 11 Thr-tRNA(Thr) + 2 Trp-tRNA(Trp) + 9 Tyr-tRNA(Tyr) + 5 Val-tRNA(Val) => 526 H+ + 526 phosphate + 263 ADP + 263 GDP + 10 tRNA(Ala) + 3 tRNA(Arg) + 4 tRNA(Asn) + 4 tRNA(Asp) + tRNA(Cys) + 6 tRNA(Gln) + 7 tRNA(Glu) + 7 tRNA(Gly) + 2 tRNA(His) + 7 tRNA(Ile) + 12 tRNA(Leu) + 15 tRNA(Lys) + 4 tRNA(Met) + 9 tRNA(Phe) + 6 tRNA(Pro) + 7 tRNA(Ser) + 11 tRNA(Thr) + 2 tRNA(Trp) + 9 tRNA(Tyr) + 5 tRNA(Val) + YGL080W_peptide  (cytoplasm)

18395. r_YGL084C_peptide_translation
   2246 H2O + 1123 ATP + 1123 GTP + 36 Ala-tRNA(Ala) + 29 Arg-tRNA(Arg) + 27 Asn-tRNA(Asn) + 20 Asp-tRNA(Asp) + 6 Cys-tRNA(Cys) + 9 Gln-tRNA(Gln) + 18 Glu-tRNA(Glu) + 21 Gly-tRNA(Gly) + 14 His-tRNA(His) + 55 Ile-tRNA(Ile) + 71 Leu-tRNA(Leu) + 28 Lys-tRNA(Lys) + 13 Met-tRNA(Met) + 45 Phe-tRNA(Phe) + 20 Pro-tRNA(Pro) + 44 Ser-tRNA(Ser) + 25 Thr-tRNA(Thr) + 18 Trp-tRNA(Trp) + 28 Tyr-tRNA(Tyr) + 34 Val-tRNA(Val) => 2246 H+ + 2246 phosphate + 1123 ADP + 1123 GDP + 36 tRNA(Ala) + 29 tRNA(Arg) + 27 tRNA(Asn) + 20 tRNA(Asp) + 6 tRNA(Cys) + 9 tRNA(Gln) + 18 tRNA(Glu) + 21 tRNA(Gly) + 14 tRNA(His) + 55 tRNA(Ile) + 71 tRNA(Leu) + 28 tRNA(Lys) + 13 tRNA(Met) + 45 tRNA(Phe) + 20 tRNA(Pro) + 44 tRNA(Ser) + 25 tRNA(Thr) + 18 tRNA(Trp) + 28 tRNA(Tyr) + 34 tRNA(Val) + YGL084C_peptide  (cytoplasm)

18396. r_YGL104C_peptide_translation
   1950 H2O + 975 ATP + 975 GTP + 22 Ala-tRNA(Ala) + 20 Arg-tRNA(Arg) + 22 Asn-tRNA(Asn) + 12 Asp-tRNA(Asp) + 11 Cys-tRNA(Cys) + 18 Gln-tRNA(Gln) + 13 Glu-tRNA(Glu) + 35 Gly-tRNA(Gly) + 8 His-tRNA(His) + 62 Ile-tRNA(Ile) + 55 Leu-tRNA(Leu) + 19 Lys-tRNA(Lys) + 15 Met-tRNA(Met) + 27 Phe-tRNA(Phe) + 19 Pro-tRNA(Pro) + 45 Ser-tRNA(Ser) + 25 Thr-tRNA(Thr) + 10 Trp-tRNA(Trp) + 16 Tyr-tRNA(Tyr) + 33 Val-tRNA(Val) => 1950 H+ + 1950 phosphate + 975 ADP + 975 GDP + 22 tRNA(Ala) + 20 tRNA(Arg) + 22 tRNA(Asn) + 12 tRNA(Asp) + 11 tRNA(Cys) + 18 tRNA(Gln) + 13 tRNA(Glu) + 35 tRNA(Gly) + 8 tRNA(His) + 62 tRNA(Ile) + 55 tRNA(Leu) + 19 tRNA(Lys) + 15 tRNA(Met) + 27 tRNA(Phe) + 19 tRNA(Pro) + 45 tRNA(Ser) + 25 tRNA(Thr) + 10 tRNA(Trp) + 16 tRNA(Tyr) + 33 tRNA(Val) + YGL104C_peptide  (cytoplasm)

18397. r_YGL119W_peptide_translation
   2010 H2O + 1005 ATP + 1005 GTP + 35 Ala-tRNA(Ala) + 30 Arg-tRNA(Arg) + 22 Asn-tRNA(Asn) + 23 Asp-tRNA(Asp) + 6 Cys-tRNA(Cys) + 15 Gln-tRNA(Gln) + 36 Glu-tRNA(Glu) + 26 Gly-tRNA(Gly) + 8 His-tRNA(His) + 27 Ile-tRNA(Ile) + 55 Leu-tRNA(Leu) + 46 Lys-tRNA(Lys) + 18 Met-tRNA(Met) + 22 Phe-tRNA(Phe) + 18 Pro-tRNA(Pro) + 44 Ser-tRNA(Ser) + 27 Thr-tRNA(Thr) + 4 Trp-tRNA(Trp) + 15 Tyr-tRNA(Tyr) + 25 Val-tRNA(Val) => 2010 H+ + 2010 phosphate + 1005 ADP + 1005 GDP + 35 tRNA(Ala) + 30 tRNA(Arg) + 22 tRNA(Asn) + 23 tRNA(Asp) + 6 tRNA(Cys) + 15 tRNA(Gln) + 36 tRNA(Glu) + 26 tRNA(Gly) + 8 tRNA(His) + 27 tRNA(Ile) + 55 tRNA(Leu) + 46 tRNA(Lys) + 18 tRNA(Met) + 22 tRNA(Phe) + 18 tRNA(Pro) + 44 tRNA(Ser) + 27 tRNA(Thr) + 4 tRNA(Trp) + 15 tRNA(Tyr) + 25 tRNA(Val) + YGL119W_peptide  (cytoplasm)

18398. r_YGL125W_peptide_translation
   2406 H2O + 1203 ATP + 1203 GTP + 30 Ala-tRNA(Ala) + 22 Arg-tRNA(Arg) + 37 Asn-tRNA(Asn) + 44 Asp-tRNA(Asp) + 10 Cys-tRNA(Cys) + 27 Gln-tRNA(Gln) + 30 Glu-tRNA(Glu) + 32 Gly-tRNA(Gly) + 17 His-tRNA(His) + 52 Ile-tRNA(Ile) + 60 Leu-tRNA(Leu) + 35 Lys-tRNA(Lys) + 15 Met-tRNA(Met) + 23 Phe-tRNA(Phe) + 37 Pro-tRNA(Pro) + 40 Ser-tRNA(Ser) + 27 Thr-tRNA(Thr) + 13 Trp-tRNA(Trp) + 25 Tyr-tRNA(Tyr) + 25 Val-tRNA(Val) => 2406 H+ + 2406 phosphate + 1203 ADP + 1203 GDP + 30 tRNA(Ala) + 22 tRNA(Arg) + 37 tRNA(Asn) + 44 tRNA(Asp) + 10 tRNA(Cys) + 27 tRNA(Gln) + 30 tRNA(Glu) + 32 tRNA(Gly) + 17 tRNA(His) + 52 tRNA(Ile) + 60 tRNA(Leu) + 35 tRNA(Lys) + 15 tRNA(Met) + 23 tRNA(Phe) + 37 tRNA(Pro) + 40 tRNA(Ser) + 27 tRNA(Thr) + 13 tRNA(Trp) + 25 tRNA(Tyr) + 25 tRNA(Val) + YGL125W_peptide  (cytoplasm)

18399. r_YGL142C_peptide_translation
   2470 H2O + 1235 ATP + 1235 GTP + 29 Ala-tRNA(Ala) + 27 Arg-tRNA(Arg) + 15 Asn-tRNA(Asn) + 26 Asp-tRNA(Asp) + 4 Cys-tRNA(Cys) + 13 Gln-tRNA(Gln) + 32 Glu-tRNA(Glu) + 22 Gly-tRNA(Gly) + 17 His-tRNA(His) + 44 Ile-tRNA(Ile) + 89 Leu-tRNA(Leu) + 35 Lys-tRNA(Lys) + 11 Met-tRNA(Met) + 65 Phe-tRNA(Phe) + 33 Pro-tRNA(Pro) + 52 Ser-tRNA(Ser) + 28 Thr-tRNA(Thr) + 15 Trp-tRNA(Trp) + 32 Tyr-tRNA(Tyr) + 28 Val-tRNA(Val) => 2470 H+ + 2470 phosphate + 1235 ADP + 1235 GDP + 29 tRNA(Ala) + 27 tRNA(Arg) + 15 tRNA(Asn) + 26 tRNA(Asp) + 4 tRNA(Cys) + 13 tRNA(Gln) + 32 tRNA(Glu) + 22 tRNA(Gly) + 17 tRNA(His) + 44 tRNA(Ile) + 89 tRNA(Leu) + 35 tRNA(Lys) + 11 tRNA(Met) + 65 tRNA(Phe) + 33 tRNA(Pro) + 52 tRNA(Ser) + 28 tRNA(Thr) + 15 tRNA(Trp) + 32 tRNA(Tyr) + 28 tRNA(Val) + YGL142C_peptide  (cytoplasm)

18400. r_YGL148W_peptide_translation
   1510 H2O + 755 ATP + 755 GTP + 28 Ala-tRNA(Ala) + 22 Arg-tRNA(Arg) + 13 Asn-tRNA(Asn) + 20 Asp-tRNA(Asp) + 5 Cys-tRNA(Cys) + 13 Gln-tRNA(Gln) + 25 Glu-tRNA(Glu) + 36 Gly-tRNA(Gly) + 8 His-tRNA(His) + 24 Ile-tRNA(Ile) + 20 Leu-tRNA(Leu) + 24 Lys-tRNA(Lys) + 12 Met-tRNA(Met) + 17 Phe-tRNA(Phe) + 21 Pro-tRNA(Pro) + 31 Ser-tRNA(Ser) + 24 Thr-tRNA(Thr) + 8 Tyr-tRNA(Tyr) + 26 Val-tRNA(Val) => 1510 H+ + 1510 phosphate + 755 ADP + 755 GDP + 28 tRNA(Ala) + 22 tRNA(Arg) + 13 tRNA(Asn) + 20 tRNA(Asp) + 5 tRNA(Cys) + 13 tRNA(Gln) + 25 tRNA(Glu) + 36 tRNA(Gly) + 8 tRNA(His) + 24 tRNA(Ile) + 20 tRNA(Leu) + 24 tRNA(Lys) + 12 tRNA(Met) + 17 tRNA(Phe) + 21 tRNA(Pro) + 31 tRNA(Ser) + 24 tRNA(Thr) + 8 tRNA(Tyr) + 26 tRNA(Val) + YGL148W_peptide  (cytoplasm)

18401. r_YGL154C_peptide_translation
   1094 H2O + 547 ATP + 547 GTP + 12 Ala-tRNA(Ala) + 8 Arg-tRNA(Arg) + 14 Asn-tRNA(Asn) + 15 Asp-tRNA(Asp) + 8 Cys-tRNA(Cys) + 8 Gln-tRNA(Gln) + 20 Glu-tRNA(Glu) + 16 Gly-tRNA(Gly) + 2 His-tRNA(His) + 20 Ile-tRNA(Ile) + 29 Leu-tRNA(Leu) + 15 Lys-tRNA(Lys) + 7 Met-tRNA(Met) + 23 Phe-tRNA(Phe) + 10 Pro-tRNA(Pro) + 23 Ser-tRNA(Ser) + 17 Thr-tRNA(Thr) + 3 Trp-tRNA(Trp) + 7 Tyr-tRNA(Tyr) + 16 Val-tRNA(Val) => 1094 H+ + 1094 phosphate + 547 ADP + 547 GDP + 12 tRNA(Ala) + 8 tRNA(Arg) + 14 tRNA(Asn) + 15 tRNA(Asp) + 8 tRNA(Cys) + 8 tRNA(Gln) + 20 tRNA(Glu) + 16 tRNA(Gly) + 2 tRNA(His) + 20 tRNA(Ile) + 29 tRNA(Leu) + 15 tRNA(Lys) + 7 tRNA(Met) + 23 tRNA(Phe) + 10 tRNA(Pro) + 23 tRNA(Ser) + 17 tRNA(Thr) + 3 tRNA(Trp) + 7 tRNA(Tyr) + 16 tRNA(Val) + YGL154C_peptide  (cytoplasm)

18402. r_YGL156W_peptide_translation
   4338 H2O + 2169 ATP + 2169 GTP + 47 Ala-tRNA(Ala) + 48 Arg-tRNA(Arg) + 57 Asn-tRNA(Asn) + 70 Asp-tRNA(Asp) + 17 Cys-tRNA(Cys) + 44 Gln-tRNA(Gln) + 65 Glu-tRNA(Glu) + 65 Gly-tRNA(Gly) + 27 His-tRNA(His) + 63 Ile-tRNA(Ile) + 87 Leu-tRNA(Leu) + 84 Lys-tRNA(Lys) + 20 Met-tRNA(Met) + 59 Phe-tRNA(Phe) + 47 Pro-tRNA(Pro) + 89 Ser-tRNA(Ser) + 59 Thr-tRNA(Thr) + 26 Trp-tRNA(Trp) + 46 Tyr-tRNA(Tyr) + 64 Val-tRNA(Val) => 4338 H+ + 4338 phosphate + 2169 ADP + 2169 GDP + 47 tRNA(Ala) + 48 tRNA(Arg) + 57 tRNA(Asn) + 70 tRNA(Asp) + 17 tRNA(Cys) + 44 tRNA(Gln) + 65 tRNA(Glu) + 65 tRNA(Gly) + 27 tRNA(His) + 63 tRNA(Ile) + 87 tRNA(Leu) + 84 tRNA(Lys) + 20 tRNA(Met) + 59 tRNA(Phe) + 47 tRNA(Pro) + 89 tRNA(Ser) + 59 tRNA(Thr) + 26 tRNA(Trp) + 46 tRNA(Tyr) + 64 tRNA(Val) + YGL156W_peptide  (cytoplasm)

18403. r_YGL167C_peptide_translation
   3806 H2O + 1903 ATP + 1903 GTP + 60 Ala-tRNA(Ala) + 35 Arg-tRNA(Arg) + 58 Asn-tRNA(Asn) + 57 Asp-tRNA(Asp) + 14 Cys-tRNA(Cys) + 22 Gln-tRNA(Gln) + 58 Glu-tRNA(Glu) + 55 Gly-tRNA(Gly) + 13 His-tRNA(His) + 74 Ile-tRNA(Ile) + 105 Leu-tRNA(Leu) + 63 Lys-tRNA(Lys) + 32 Met-tRNA(Met) + 43 Phe-tRNA(Phe) + 35 Pro-tRNA(Pro) + 75 Ser-tRNA(Ser) + 66 Thr-tRNA(Thr) + 4 Trp-tRNA(Trp) + 12 Tyr-tRNA(Tyr) + 70 Val-tRNA(Val) => 3806 H+ + 3806 phosphate + 1903 ADP + 1903 GDP + 60 tRNA(Ala) + 35 tRNA(Arg) + 58 tRNA(Asn) + 57 tRNA(Asp) + 14 tRNA(Cys) + 22 tRNA(Gln) + 58 tRNA(Glu) + 55 tRNA(Gly) + 13 tRNA(His) + 74 tRNA(Ile) + 105 tRNA(Leu) + 63 tRNA(Lys) + 32 tRNA(Met) + 43 tRNA(Phe) + 35 tRNA(Pro) + 75 tRNA(Ser) + 66 tRNA(Thr) + 4 tRNA(Trp) + 12 tRNA(Tyr) + 70 tRNA(Val) + YGL167C_peptide  (cytoplasm)

18404. r_YGL169W_peptide_translation
   1710 H2O + 855 ATP + 855 GTP + 33 Ala-tRNA(Ala) + 21 Arg-tRNA(Arg) + 21 Asn-tRNA(Asn) + 24 Asp-tRNA(Asp) + 5 Cys-tRNA(Cys) + 7 Gln-tRNA(Gln) + 26 Glu-tRNA(Glu) + 25 Gly-tRNA(Gly) + 9 His-tRNA(His) + 33 Ile-tRNA(Ile) + 47 Leu-tRNA(Leu) + 28 Lys-tRNA(Lys) + 6 Met-tRNA(Met) + 14 Phe-tRNA(Phe) + 29 Pro-tRNA(Pro) + 35 Ser-tRNA(Ser) + 27 Thr-tRNA(Thr) + 2 Trp-tRNA(Trp) + 8 Tyr-tRNA(Tyr) + 27 Val-tRNA(Val) => 1710 H+ + 1710 phosphate + 855 ADP + 855 GDP + 33 tRNA(Ala) + 21 tRNA(Arg) + 21 tRNA(Asn) + 24 tRNA(Asp) + 5 tRNA(Cys) + 7 tRNA(Gln) + 26 tRNA(Glu) + 25 tRNA(Gly) + 9 tRNA(His) + 33 tRNA(Ile) + 47 tRNA(Leu) + 28 tRNA(Lys) + 6 tRNA(Met) + 14 tRNA(Phe) + 29 tRNA(Pro) + 35 tRNA(Ser) + 27 tRNA(Thr) + 2 tRNA(Trp) + 8 tRNA(Tyr) + 27 tRNA(Val) + YGL169W_peptide  (cytoplasm)

18405. r_YGL184C_peptide_translation
   1866 H2O + 933 ATP + 933 GTP + 19 Ala-tRNA(Ala) + 20 Arg-tRNA(Arg) + 32 Asn-tRNA(Asn) + 31 Asp-tRNA(Asp) + 10 Cys-tRNA(Cys) + 15 Gln-tRNA(Gln) + 18 Glu-tRNA(Glu) + 26 Gly-tRNA(Gly) + 12 His-tRNA(His) + 23 Ile-tRNA(Ile) + 54 Leu-tRNA(Leu) + 32 Lys-tRNA(Lys) + 11 Met-tRNA(Met) + 18 Phe-tRNA(Phe) + 21 Pro-tRNA(Pro) + 40 Ser-tRNA(Ser) + 28 Thr-tRNA(Thr) + 3 Trp-tRNA(Trp) + 12 Tyr-tRNA(Tyr) + 41 Val-tRNA(Val) => 1866 H+ + 1866 phosphate + 933 ADP + 933 GDP + 19 tRNA(Ala) + 20 tRNA(Arg) + 32 tRNA(Asn) + 31 tRNA(Asp) + 10 tRNA(Cys) + 15 tRNA(Gln) + 18 tRNA(Glu) + 26 tRNA(Gly) + 12 tRNA(His) + 23 tRNA(Ile) + 54 tRNA(Leu) + 32 tRNA(Lys) + 11 tRNA(Met) + 18 tRNA(Phe) + 21 tRNA(Pro) + 40 tRNA(Ser) + 28 tRNA(Thr) + 3 tRNA(Trp) + 12 tRNA(Tyr) + 41 tRNA(Val) + YGL184C_peptide  (cytoplasm)

18406. r_YGL186C_peptide_translation
   2322 H2O + 1161 ATP + 1161 GTP + 40 Ala-tRNA(Ala) + 21 Arg-tRNA(Arg) + 20 Asn-tRNA(Asn) + 15 Asp-tRNA(Asp) + 13 Cys-tRNA(Cys) + 9 Gln-tRNA(Gln) + 23 Glu-tRNA(Glu) + 47 Gly-tRNA(Gly) + 10 His-tRNA(His) + 43 Ile-tRNA(Ile) + 55 Leu-tRNA(Leu) + 28 Lys-tRNA(Lys) + 17 Met-tRNA(Met) + 39 Phe-tRNA(Phe) + 17 Pro-tRNA(Pro) + 55 Ser-tRNA(Ser) + 33 Thr-tRNA(Thr) + 18 Trp-tRNA(Trp) + 25 Tyr-tRNA(Tyr) + 52 Val-tRNA(Val) => 2322 H+ + 2322 phosphate + 1161 ADP + 1161 GDP + 40 tRNA(Ala) + 21 tRNA(Arg) + 20 tRNA(Asn) + 15 tRNA(Asp) + 13 tRNA(Cys) + 9 tRNA(Gln) + 23 tRNA(Glu) + 47 tRNA(Gly) + 10 tRNA(His) + 43 tRNA(Ile) + 55 tRNA(Leu) + 28 tRNA(Lys) + 17 tRNA(Met) + 39 tRNA(Phe) + 17 tRNA(Pro) + 55 tRNA(Ser) + 33 tRNA(Thr) + 18 tRNA(Trp) + 25 tRNA(Tyr) + 52 tRNA(Val) + YGL186C_peptide  (cytoplasm)

18407. r_YGL187C_peptide_translation
   626 H2O + 313 ATP + 313 GTP + 7 Ala-tRNA(Ala) + 8 Arg-tRNA(Arg) + 5 Asn-tRNA(Asn) + 10 Asp-tRNA(Asp) + 4 Cys-tRNA(Cys) + 5 Gln-tRNA(Gln) + 9 Glu-tRNA(Glu) + 13 Gly-tRNA(Gly) + 4 His-tRNA(His) + 7 Ile-tRNA(Ile) + 16 Leu-tRNA(Leu) + 10 Lys-tRNA(Lys) + 4 Met-tRNA(Met) + 3 Phe-tRNA(Phe) + 11 Pro-tRNA(Pro) + 10 Ser-tRNA(Ser) + 12 Thr-tRNA(Thr) + 2 Trp-tRNA(Trp) + 5 Tyr-tRNA(Tyr) + 11 Val-tRNA(Val) => 626 H+ + 626 phosphate + 313 ADP + 313 GDP + 7 tRNA(Ala) + 8 tRNA(Arg) + 5 tRNA(Asn) + 10 tRNA(Asp) + 4 tRNA(Cys) + 5 tRNA(Gln) + 9 tRNA(Glu) + 13 tRNA(Gly) + 4 tRNA(His) + 7 tRNA(Ile) + 16 tRNA(Leu) + 10 tRNA(Lys) + 4 tRNA(Met) + 3 tRNA(Phe) + 11 tRNA(Pro) + 10 tRNA(Ser) + 12 tRNA(Thr) + 2 tRNA(Trp) + 5 tRNA(Tyr) + 11 tRNA(Val) + YGL187C_peptide  (cytoplasm)

18408. r_YGL191W_peptide_translation
   522 H2O + 261 ATP + 261 GTP + 13 Ala-tRNA(Ala) + 6 Arg-tRNA(Arg) + 6 Asn-tRNA(Asn) + 8 Asp-tRNA(Asp) + Cys-tRNA(Cys) + 2 Gln-tRNA(Gln) + 9 Glu-tRNA(Glu) + 3 Gly-tRNA(Gly) + 7 His-tRNA(His) + 4 Ile-tRNA(Ile) + 7 Leu-tRNA(Leu) + 12 Lys-tRNA(Lys) + 5 Met-tRNA(Met) + 8 Phe-tRNA(Phe) + 10 Pro-tRNA(Pro) + 7 Ser-tRNA(Ser) + 5 Thr-tRNA(Thr) + 5 Trp-tRNA(Trp) + 3 Tyr-tRNA(Tyr) + 9 Val-tRNA(Val) => 522 H+ + 522 phosphate + 261 ADP + 261 GDP + 13 tRNA(Ala) + 6 tRNA(Arg) + 6 tRNA(Asn) + 8 tRNA(Asp) + tRNA(Cys) + 2 tRNA(Gln) + 9 tRNA(Glu) + 3 tRNA(Gly) + 7 tRNA(His) + 4 tRNA(Ile) + 7 tRNA(Leu) + 12 tRNA(Lys) + 5 tRNA(Met) + 8 tRNA(Phe) + 10 tRNA(Pro) + 7 tRNA(Ser) + 5 tRNA(Thr) + 5 tRNA(Trp) + 3 tRNA(Tyr) + 9 tRNA(Val) + YGL191W_peptide  (cytoplasm)

18409. r_YGL196W_peptide_translation
   1718 H2O + 859 ATP + 859 GTP + 20 Ala-tRNA(Ala) + 15 Arg-tRNA(Arg) + 23 Asn-tRNA(Asn) + 18 Asp-tRNA(Asp) + 13 Cys-tRNA(Cys) + 16 Gln-tRNA(Gln) + 26 Glu-tRNA(Glu) + 24 Gly-tRNA(Gly) + 11 His-tRNA(His) + 20 Ile-tRNA(Ile) + 47 Leu-tRNA(Leu) + 30 Lys-tRNA(Lys) + 8 Met-tRNA(Met) + 19 Phe-tRNA(Phe) + 19 Pro-tRNA(Pro) + 40 Ser-tRNA(Ser) + 28 Thr-tRNA(Thr) + 5 Trp-tRNA(Trp) + 13 Tyr-tRNA(Tyr) + 34 Val-tRNA(Val) => 1718 H+ + 1718 phosphate + 859 ADP + 859 GDP + 20 tRNA(Ala) + 15 tRNA(Arg) + 23 tRNA(Asn) + 18 tRNA(Asp) + 13 tRNA(Cys) + 16 tRNA(Gln) + 26 tRNA(Glu) + 24 tRNA(Gly) + 11 tRNA(His) + 20 tRNA(Ile) + 47 tRNA(Leu) + 30 tRNA(Lys) + 8 tRNA(Met) + 19 tRNA(Phe) + 19 tRNA(Pro) + 40 tRNA(Ser) + 28 tRNA(Thr) + 5 tRNA(Trp) + 13 tRNA(Tyr) + 34 tRNA(Val) + YGL196W_peptide  (cytoplasm)

18410. r_YGL202W_peptide_translation
   2006 H2O + 1003 ATP + 1003 GTP + 33 Ala-tRNA(Ala) + 16 Arg-tRNA(Arg) + 21 Asn-tRNA(Asn) + 32 Asp-tRNA(Asp) + 4 Cys-tRNA(Cys) + 18 Gln-tRNA(Gln) + 30 Glu-tRNA(Glu) + 30 Gly-tRNA(Gly) + 10 His-tRNA(His) + 32 Ile-tRNA(Ile) + 48 Leu-tRNA(Leu) + 37 Lys-tRNA(Lys) + 7 Met-tRNA(Met) + 25 Phe-tRNA(Phe) + 39 Pro-tRNA(Pro) + 37 Ser-tRNA(Ser) + 28 Thr-tRNA(Thr) + 8 Trp-tRNA(Trp) + 22 Tyr-tRNA(Tyr) + 24 Val-tRNA(Val) => 2006 H+ + 2006 phosphate + 1003 ADP + 1003 GDP + 33 tRNA(Ala) + 16 tRNA(Arg) + 21 tRNA(Asn) + 32 tRNA(Asp) + 4 tRNA(Cys) + 18 tRNA(Gln) + 30 tRNA(Glu) + 30 tRNA(Gly) + 10 tRNA(His) + 32 tRNA(Ile) + 48 tRNA(Leu) + 37 tRNA(Lys) + 7 tRNA(Met) + 25 tRNA(Phe) + 39 tRNA(Pro) + 37 tRNA(Ser) + 28 tRNA(Thr) + 8 tRNA(Trp) + 22 tRNA(Tyr) + 24 tRNA(Val) + YGL202W_peptide  (cytoplasm)

18411. r_YGL205W_peptide_translation
   2998 H2O + 1499 ATP + 1499 GTP + 47 Ala-tRNA(Ala) + 35 Arg-tRNA(Arg) + 31 Asn-tRNA(Asn) + 55 Asp-tRNA(Asp) + 8 Cys-tRNA(Cys) + 31 Gln-tRNA(Gln) + 29 Glu-tRNA(Glu) + 50 Gly-tRNA(Gly) + 15 His-tRNA(His) + 48 Ile-tRNA(Ile) + 75 Leu-tRNA(Leu) + 56 Lys-tRNA(Lys) + 16 Met-tRNA(Met) + 34 Phe-tRNA(Phe) + 26 Pro-tRNA(Pro) + 57 Ser-tRNA(Ser) + 46 Thr-tRNA(Thr) + 9 Trp-tRNA(Trp) + 31 Tyr-tRNA(Tyr) + 50 Val-tRNA(Val) => 2998 H+ + 2998 phosphate + 1499 ADP + 1499 GDP + 47 tRNA(Ala) + 35 tRNA(Arg) + 31 tRNA(Asn) + 55 tRNA(Asp) + 8 tRNA(Cys) + 31 tRNA(Gln) + 29 tRNA(Glu) + 50 tRNA(Gly) + 15 tRNA(His) + 48 tRNA(Ile) + 75 tRNA(Leu) + 56 tRNA(Lys) + 16 tRNA(Met) + 34 tRNA(Phe) + 26 tRNA(Pro) + 57 tRNA(Ser) + 46 tRNA(Thr) + 9 tRNA(Trp) + 31 tRNA(Tyr) + 50 tRNA(Val) + YGL205W_peptide  (cytoplasm)

18412. r_YGL224C_peptide_translation
   1126 H2O + 563 ATP + 563 GTP + 16 Ala-tRNA(Ala) + 11 Arg-tRNA(Arg) + 17 Asn-tRNA(Asn) + 20 Asp-tRNA(Asp) + 5 Cys-tRNA(Cys) + 10 Gln-tRNA(Gln) + 16 Glu-tRNA(Glu) + 12 Gly-tRNA(Gly) + 10 His-tRNA(His) + 20 Ile-tRNA(Ile) + 36 Leu-tRNA(Leu) + 19 Lys-tRNA(Lys) + 7 Met-tRNA(Met) + 12 Phe-tRNA(Phe) + 11 Pro-tRNA(Pro) + 16 Ser-tRNA(Ser) + 15 Thr-tRNA(Thr) + Trp-tRNA(Trp) + 12 Tyr-tRNA(Tyr) + 15 Val-tRNA(Val) => 1126 H+ + 1126 phosphate + 563 ADP + 563 GDP + 16 tRNA(Ala) + 11 tRNA(Arg) + 17 tRNA(Asn) + 20 tRNA(Asp) + 5 tRNA(Cys) + 10 tRNA(Gln) + 16 tRNA(Glu) + 12 tRNA(Gly) + 10 tRNA(His) + 20 tRNA(Ile) + 36 tRNA(Leu) + 19 tRNA(Lys) + 7 tRNA(Met) + 12 tRNA(Phe) + 11 tRNA(Pro) + 16 tRNA(Ser) + 15 tRNA(Thr) + tRNA(Trp) + 12 tRNA(Tyr) + 15 tRNA(Val) + YGL224C_peptide  (cytoplasm)

18413. r_YGL225W_peptide_translation
   1354 H2O + 677 ATP + 677 GTP + 29 Ala-tRNA(Ala) + 7 Arg-tRNA(Arg) + 20 Asn-tRNA(Asn) + 8 Asp-tRNA(Asp) + 6 Cys-tRNA(Cys) + 8 Gln-tRNA(Gln) + 5 Glu-tRNA(Glu) + 19 Gly-tRNA(Gly) + 2 His-tRNA(His) + 28 Ile-tRNA(Ile) + 41 Leu-tRNA(Leu) + 17 Lys-tRNA(Lys) + 13 Met-tRNA(Met) + 26 Phe-tRNA(Phe) + 9 Pro-tRNA(Pro) + 37 Ser-tRNA(Ser) + 20 Thr-tRNA(Thr) + 6 Trp-tRNA(Trp) + 11 Tyr-tRNA(Tyr) + 26 Val-tRNA(Val) => 1354 H+ + 1354 phosphate + 677 ADP + 677 GDP + 29 tRNA(Ala) + 7 tRNA(Arg) + 20 tRNA(Asn) + 8 tRNA(Asp) + 6 tRNA(Cys) + 8 tRNA(Gln) + 5 tRNA(Glu) + 19 tRNA(Gly) + 2 tRNA(His) + 28 tRNA(Ile) + 41 tRNA(Leu) + 17 tRNA(Lys) + 13 tRNA(Met) + 26 tRNA(Phe) + 9 tRNA(Pro) + 37 tRNA(Ser) + 20 tRNA(Thr) + 6 tRNA(Trp) + 11 tRNA(Tyr) + 26 tRNA(Val) + YGL225W_peptide  (cytoplasm)

18414. r_YGL234W_peptide_translation
   3214 H2O + 1607 ATP + 1607 GTP + 68 Ala-tRNA(Ala) + 28 Arg-tRNA(Arg) + 33 Asn-tRNA(Asn) + 55 Asp-tRNA(Asp) + 6 Cys-tRNA(Cys) + 33 Gln-tRNA(Gln) + 38 Glu-tRNA(Glu) + 76 Gly-tRNA(Gly) + 17 His-tRNA(His) + 53 Ile-tRNA(Ile) + 69 Leu-tRNA(Leu) + 38 Lys-tRNA(Lys) + 18 Met-tRNA(Met) + 30 Phe-tRNA(Phe) + 40 Pro-tRNA(Pro) + 48 Ser-tRNA(Ser) + 50 Thr-tRNA(Thr) + 6 Trp-tRNA(Trp) + 18 Tyr-tRNA(Tyr) + 79 Val-tRNA(Val) => 3214 H+ + 3214 phosphate + 1607 ADP + 1607 GDP + 68 tRNA(Ala) + 28 tRNA(Arg) + 33 tRNA(Asn) + 55 tRNA(Asp) + 6 tRNA(Cys) + 33 tRNA(Gln) + 38 tRNA(Glu) + 76 tRNA(Gly) + 17 tRNA(His) + 53 tRNA(Ile) + 69 tRNA(Leu) + 38 tRNA(Lys) + 18 tRNA(Met) + 30 tRNA(Phe) + 40 tRNA(Pro) + 48 tRNA(Ser) + 50 tRNA(Thr) + 6 tRNA(Trp) + 18 tRNA(Tyr) + 79 tRNA(Val) + YGL234W_peptide  (cytoplasm)

18415. r_YGL245W_peptide_translation
   2838 H2O + 1419 ATP + 1419 GTP + 52 Ala-tRNA(Ala) + 36 Arg-tRNA(Arg) + 36 Asn-tRNA(Asn) + 64 Asp-tRNA(Asp) + 7 Cys-tRNA(Cys) + 16 Gln-tRNA(Gln) + 44 Glu-tRNA(Glu) + 36 Gly-tRNA(Gly) + 14 His-tRNA(His) + 48 Ile-tRNA(Ile) + 60 Leu-tRNA(Leu) + 72 Lys-tRNA(Lys) + 17 Met-tRNA(Met) + 28 Phe-tRNA(Phe) + 30 Pro-tRNA(Pro) + 28 Ser-tRNA(Ser) + 36 Thr-tRNA(Thr) + 12 Trp-tRNA(Trp) + 23 Tyr-tRNA(Tyr) + 50 Val-tRNA(Val) => 2838 H+ + 2838 phosphate + 1419 ADP + 1419 GDP + 52 tRNA(Ala) + 36 tRNA(Arg) + 36 tRNA(Asn) + 64 tRNA(Asp) + 7 tRNA(Cys) + 16 tRNA(Gln) + 44 tRNA(Glu) + 36 tRNA(Gly) + 14 tRNA(His) + 48 tRNA(Ile) + 60 tRNA(Leu) + 72 tRNA(Lys) + 17 tRNA(Met) + 28 tRNA(Phe) + 30 tRNA(Pro) + 28 tRNA(Ser) + 36 tRNA(Thr) + 12 tRNA(Trp) + 23 tRNA(Tyr) + 50 tRNA(Val) + YGL245W_peptide  (cytoplasm)